Pathway: Glycine, serine and threonine metabolism - Capnocytophaga sp. ARDL2
KEGG pathway capa00260
Organism: Capnocytophaga sp. ARDL2 (Prokaryotes > Bacteria > Bacteroidota > Capnocytophaga)
Derived from the reference map by orthology, which does not show that the pathway is active here.
Only part of this genome's gene assignments is listed here.
Class: Metabolism > Amino acid metabolism

Serine is derived from 3-phospho-D-glycerate, an intermediate of glycolysis, and glycine is derived from serine. Threonine is an essential amino acid, which animals cannot synthesize. In bacteria and plants, threonine is derived from aspartate.

## Glycine cleavage system (module M00621, partly present)
1) Glycine + Lipoylprotein => [Protein]-S8-aminomethyldihydrolipoyllysine + CO2. Reaction R03425.
2) [Protein]-S8-aminomethyldihydrolipoyllysine + Tetrahydrofolate <=> Dihydrolipoylprotein + 5,10-Methylenetetrahydrofolate + Ammonia (R04125, EC 2.1.2.10). Catalysed by glycine cleavage system T protein (aminomethyltransferase): gcvT (AB4865_11265).
3) Dihydrolipoylprotein => Lipoylprotein. Dihydrolipoylprotein + NAD+ <=> Lipoylprotein + NADH + H+ (R03815, EC 1.8.1.4). Catalysed by dihydrolipoyl dehydrogenase: lpdA (AB4865_12180).
4) From the substrate of step 2: Glycine + Tetrahydrofolate => Ammonia + 5,10-Methylenetetrahydrofolate. Glycine + Tetrahydrofolate + NAD+ <=> 5,10-Methylenetetrahydrofolate + Ammonia + CO2 + NADH + H+ (R01221, EC 1.4.1.27). Catalysed by dihydrolipoyl dehydrogenase: lpdA; glycine cleavage system T protein (aminomethyltransferase): gcvT; glycine cleavage system H protein: gcvH (AB4865_04625).

## Further reactions
* Glycine <=> L-Serine. 5,10-Methylenetetrahydrofolate + Glycine + H2O <=> Tetrahydrofolate + L-Serine (R00945, EC 2.1.2.1). Catalysed by glycine hydroxymethyltransferase: glyA (AB4865_00230).
* 3-Phosphonooxypyruvate <=> O-Phospho-L-serine. O-Phospho-L-serine + 2-Oxoglutarate <=> 3-Phosphonooxypyruvate + L-Glutamate (R04173, EC 2.6.1.52). Catalysed by phosphoserine aminotransferase: serC (AB4865_09695).
* L-Serine + L-Homocysteine => L-Cystathionine. L-Serine + L-Homocysteine <=> L-Cystathionine + H2O (R01290, EC 4.2.1.22). Catalysed by cystathionine beta-synthase: AB4865_05000.
* L-Serine => L-Cysteine. L-Serine + Hydrogen sulfide <=> L-Cysteine + H2O (R00891, EC 4.2.1.22). Catalysed by cystathionine beta-synthase: AB4865_05000.
* 2-Phospho-D-glycerate <=> 3-Phospho-D-glycerate (R01518, EC 5.4.2.12). Catalysed by 2,3-bisphosphoglycerate-independent phosphoglycerate mutase: gpmI (AB4865_01610).
